SRR9274568.asm1 (Gibbons-Lab/2021_microbiome_course_data): Fatty acid synthesis
Organism: an organism or community that the file does not name
4 reactions and 1 gene.
The model file names no subsystems; reactions are grouped by the subsystem or pathway that their identifiers have in BiGG, VMH, KEGG or MetaCyc, so a group may be only a fragment of its pathway.

1. Fatty acid biosynthesis (n-C14:1)
   Dodecanoyl-ACP (n-C12:0ACP) + 2 H+ + Malonyl-[acyl-carrier protein] + NADPH → Acyl carrier protein + CO2 + H2O + NADP+ + Cis-tetradec-7-enoyl-[acyl-carrier protein] (n-C14:1)  (cytosol)

2. B-ketoacyl synthetase (octadecanoate), EC 2.3.1.41
   Acetyl-CoA + 23 H+ + 8 Malonyl CoA + 16 NADPH → 8 CO2 + 9 CoA + 7 H2O + 16 NADP+ + Octadecanoate (n-C18:0)  (cytosol)
   Genes: k141_22_49

3. B-ketoacyl synthetase (n-C18:1)
   Acetyl-CoA + 22 H+ + 8 Malonyl CoA + 15 NADPH → 8 CO2 + 9 CoA + 7 H2O + 15 NADP+ + Octadecenoate (n-C18:1)  (cytosol)
   Genes: k141_22_49

4. B-ketoacyl synthetase (n-C16:1)
   Acetyl-CoA + 19 H+ + 7 Malonyl CoA + 13 NADPH → 7 CO2 + 8 CoA + 6 H2O + Hexadecenoate (n-C16:1) + 13 NADP+  (cytosol)
   Genes: k141_22_49